One subsystem of 87541.3 (emmamglass/ProbioticsAndWomensHealth), a genome-scale metabolic model of Aerococcus christensenii: 10 reactions and 4 genes.
The model file names no subsystems; reactions are grouped by the subsystem or pathway that their identifiers have in BiGG, VMH, KEGG or MetaCyc, so a group may be only a fragment of its pathway.
The model names genes by KEGG entries, such as acg:AWM71_01785. These are probably homologs, not this organism's own genes.

- 4-(Phosphonooxy)-threonine + H2O -> 4-Hydroxy-L-threonine + Phosphate in the cytosol. O-Phospho-4-hydroxy-L-threonine phospho-lyase (adding water) (EC 4.2.3.1), encoded by acg:AWM71_01785.
- Pyridoxol + ATP <-> Pyridoxine phosphate + ADP + H+ in the cytosol. 2.7.1.35 (Plastidal) (EC 2.7.1.-), encoded by acg:AWM71_05265.
- O2 + Pyridoxine phosphate -> Pyridoxal phosphate + H2O2 in the cytosol. 1.4.3.5 (Plastidal), encoded by abae:CL176_07285.
- Pyridoxal + ATP <-> Pyridoxal phosphate + ADP + H+ in the cytosol. Rxnbwi-11.D (EC 2.7.1.35), encoded by acg:AWM71_05265.
- PM + ATP <-> Pyridoxamine phosphate + ADP + H+ in the cytosol. 2.7.1.35 (Plastidal), encoded by acg:AWM71_05265.
- H2O + O2 + Pyridoxamine phosphate -> NH3 + Pyridoxal phosphate + H2O2 in the cytosol. 1.4.3.5 (Plastidal), encoded by abae:CL176_07285.
- O2 + Pyridoxol -> H2O2 + Pyridoxal in the cytosol. Pyridoxine:oxygen oxidoreductase (deaminating) (EC 1.1.3.12, 1.4.3.5), encoded by abae:CL176_07285.
- PM + H2O + O2 -> NH3 + H2O2 + Pyridoxal in the cytosol. Pyridoxamine:oxygen oxidoreductase (deaminating) (EC 1.4.3.5), encoded by abae:CL176_07285.
- NAD + 4-(Phosphonooxy)-threonine <-> 2-Amino-3-oxo-4-phosphonooxybutyrate + NADH + H+ in the cytosol. NAD-dependent threonine 4-phosphate dehydrogenase (EC 1.1.1.262), encoded by rhj:HZY79_12550.
- H+ + 2-Amino-3-oxo-4-phosphonooxybutyrate -> 3-Amino-2-oxopropyl phosphate + CO2 in the cytosol. rxn05116, encoded by rhj:HZY79_12550.

Subsystem: Vitamin B6 metabolism